Cardiolipin Biosynthesis CL(20:3(11Z,14Z,17Z)/18:4(6Z,9Z,12Z,15Z)/18:0/18:4(6Z,9Z,12Z,15Z)) (SMP0707055)

Organism: Rattus norvegicus
Category: Metabolite Pathway / Metabolic

Description:
Cardiolipin (CL) is an important component of the inner mitochondrial membrane where it constitutes about 20% of the total lipid composition. It is essential for the optimal function of numerous enzymes that are involved in mitochondrial energy metabolism (Wikipedia). Cardiolipin biosynthesis occurs mainly in the mitochondria, but there also exists an alternative synthesis route for CDP-diacylglycerol that takes place in the endoplasmic reticulum. This second route may supplement this pathway. All membrane-localized enzymes are coloured dark green in the image. First, dihydroxyacetone phosphate (or glycerone phosphate) from glycolysis is used by the cytosolic enzyme glycerol-3-phosphate dehydrogenase [NAD(+)] to synthesize sn-glycerol 3-phosphate. Second, the mitochondrial outer membrane enzyme glycerol-3-phosphate acyltransferase esterifies an acyl-group to the sn-1 position of sn-glycerol 3-phosphate to form 1-acyl-sn-glycerol 3-phosphate (lysophosphatidic acid or LPA). Third, the enzyme 1-acyl-sn-glycerol-3-phosphate acyltransferase converts LPA into phosphatidic acid (PA or 1,2-diacyl-sn-glycerol 3-phosphate) by esterifying an acyl-group to the sn-2 position of the glycerol backbone. PA is then transferred to the inner mitochondrial membrane to continue cardiolipin synthesis. Fourth, magnesium-dependent phosphatidate cytidylyltransferase catalyzes the conversion of PA into CDP-diacylglycerol. Fifth, CDP-diacylglycerol--glycerol-3-phosphate 3-phosphatidyltransferase synthesizes phosphatidylglycerophosphate (PGP). Sixth, phosphatidylglycerophosphatase and protein-tyrosine phosphatase dephosphorylates PGP to form phosphatidylglycerol (PG). Last, cardiolipin synthase catalyzes the synthesis of cardiolipin by transferring a phosphatidyl group from a second CDP-diacylglycerol to PG. It requires a divalent metal cation cofactor.

References:
PMID 15057822, PMID 22673903, PMID 15489334, PMID 15632090